One subsystem of AGORA2 Oscillibacter sp KLE 1728, a genome-scale metabolic model of Oscillibacter sp KLE 1728, version 2.01: 14 reactions and 18 genes.
Reactions are grouped by the subsystem they have in other AGORA2 strains.

reaction | equation | compartment | EC | gene rule | PMID
5-deoxyadenosine nuclosidase | 5-Deoxyadenosine + H2O -> 5-deoxyribose + Adenine | cytoplasm | - | - | -
acetylornithine transaminase | N(2)-acetyl-L-ornithine + 2-Oxoglutarate <-> 2-acetamido-5-oxopentanoate + L-glutamate | cytoplasm | 2.6.1.11 | HMPREF1545_RS02540 | -
glutamate 5-kinase | ATP + L-glutamate -> ADP + L-Glutamate 5-phosphate | cytoplasm | 2.7.2.11 | HMPREF1545_RS03775 | -
Glutamate-5-semialdehyde dehydrogenase, reversible | L-Glutamate 5-phosphate + H+ + NADPH <-> L-Glutamate 5-semialdehyde + NADP+ + phosphate | cytoplasm | 1.2.1.41 | HMPREF1545_RS03780 | -
ornithine transacetylase | N(2)-acetyl-L-ornithine + L-glutamate <-> N-acetyl-L-glutamate(2-) + Ornithine | cytoplasm | 2.3.1.35 | HMPREF1545_RS02550 | -
acetylglutamate kinase | N-acetyl-L-glutamate(2-) + ATP -> N-acetyl-L-gamma-glutamyl phosphate(3-) + ADP | cytoplasm | 2.7.2.8 | HMPREF1545_RS02545 | -
Arginine deiminase | L-arginine + H2O -> L-citrulline + Ammonium | cytoplasm | 3.5.3.6 | HMPREF1545_RS12465 | -
Carbamate kinase | ATP + CO2 + Ammonium <-> ADP + Carbamoyl phosphate + 2 H+ | cytoplasm | 2.7.2.2 | HMPREF1545_RS02420 | -
L-Erythro-4-Hydroxyglutamate:2-Oxoglutarate Aminotransferase | 2-Oxoglutarate + erythro-4-hydroxy-L-glutamate(1-) -> 4-hydroxy-2-oxoglutarate(2-) + L-glutamate | cytoplasm | 2.6.1.1 | HMPREF1545_RS05470 or HMPREF1545_RS03605 or HMPREF1545_RS16940 or HMPREF1545_RS13000 or HMPREF1545_RS00235 | -
methylthioadenosine nucleosidase | 5-Methylthioadenosine + H2O -> 5-Methylthio-D-ribose + Adenine | cytoplasm | 3.2.2.16 | (HMPREF1545_RS11710 or HMPREF1545_RS11075) and (HMPREF1545_RS11710 or HMPREF1545_RS11075) | -
5-methylthioribose kinase | 5-Methylthio-D-ribose + ATP -> 5-Methylthio-5-deoxy-D-ribose 1-phosphate + ADP + H+ | cytoplasm | 2.7.1.100 | HMPREF1545_RS06445 | -
5-Methylthioribose-1-Phosphate Isomerase | 5-Methylthio-5-deoxy-D-ribose 1-phosphate <-> 5-Methylthio-5-deoxy-D-ribulose 1-phosphate | cytoplasm | 5.3.1.23 | HMPREF1545_RS06440 or HMPREF1545_RS03585 | -
L-ProlineNADP+ 5-oxidoreductase | NADP+ + L-proline <-> 1-Pyrroline-5-carboxylate + 2 H+ + NADPH | cytoplasm | 1.5.1.2 | HMPREF1545_RS03790 | -
L-ProlineNAD+ 5-Oxidoreductase | NAD+ + L-proline -> 1-Pyrroline-5-carboxylate + 2 H+ + NADH | cytoplasm | 1.5.1.2, 1.5.99.8 | HMPREF1545_RS03790 | -

Subsystem: Arginine and proline metabolism